A KEGG organism pathway
Organism: Helicobacter pylori F30 (Prokaryotes > Bacteria > Campylobacterota > Helicobacter)
Derived from the reference map by orthology, which does not show that the pathway is active here.

Reactions:
* UDP-N-acetyl-alpha-D-glucosamine => UDP-N-acetyl-3-(1-carboxyvinyl)-D-glucosamine. Phosphoenolpyruvate + UDP-N-acetyl-alpha-D-glucosamine <=> UDP-N-acetyl-3-(1-carboxyvinyl)-D-glucosamine + Orthophosphate (R00660, EC 2.5.1.7). Catalysed by UDP-N-acetylglucosamine 1-carboxyvinyltransferase: murA (HPF30_0680).
* UDP-N-acetyl-3-(1-carboxyvinyl)-D-glucosamine => UDP-N-acetylmuramate. UDP-N-acetylmuramate + NAD+ <=> UDP-N-acetyl-3-(1-carboxyvinyl)-D-glucosamine + NADH + H+ (R03191, EC 1.3.1.98). Catalysed by UDP-N-acetylmuramate dehydrogenase: murB (HPF30_1287).
* UDP-N-acetylmuramate => UDP-N-acetylmuramoyl-L-alanine. ATP + UDP-N-acetylmuramate + L-Alanine <=> ADP + Orthophosphate + UDP-N-acetylmuramoyl-L-alanine (R03193, EC 6.3.2.8). Catalysed by UDP-N-acetylmuramate--alanine ligase: murC (HPF30_0703).
* UDP-N-acetylmuramoyl-L-alanine => UDP-N-acetylmuramoyl-L-alanyl-D-glutamate. ATP + UDP-N-acetylmuramoyl-L-alanine + D-Glutamate <=> ADP + Orthophosphate + UDP-N-acetylmuramoyl-L-alanyl-D-glutamate (R02783, EC 6.3.2.9). Catalysed by UDP-N-acetylmuramoylalanine--D-glutamate ligase: murD (HPF30_0827).
* UDP-N-acetylmuramoyl-L-alanyl-gamma-D-glutamyl-L-lysine + D-Alanyl-D-alanine => UDPMurNAc(oyl-L-Ala-D-gamma-Glu-L-Lys-D-Ala-D-Ala). ATP + UDP-N-acetylmuramoyl-L-alanyl-gamma-D-glutamyl-L-lysine + D-Alanyl-D-alanine <=> ADP + Orthophosphate + UDPMurNAc(oyl-L-Ala-D-gamma-Glu-L-Lys-D-Ala-D-Ala) (R04573, EC 6.3.2.10). Catalysed by UDP-N-acetylmuramoyl-tripeptide--D-alanyl-D-alanine ligase: murF (HPF30_0594).
* UDPMurNAc(oyl-L-Ala-D-gamma-Glu-L-Lys-D-Ala-D-Ala) + di-trans,poly-cis-Undecaprenyl phosphate => MurAc(oyl-L-Ala-D-gamma-Glu-L-Lys-D-Ala-D-Ala)-diphospho-undecaprenol. UDPMurNAc(oyl-L-Ala-D-gamma-Glu-L-Lys-D-Ala-D-Ala) + di-trans,poly-cis-Undecaprenyl phosphate <=> UMP + MurAc(oyl-L-Ala-D-gamma-Glu-L-Lys-D-Ala-D-Ala)-diphospho-undecaprenol (R05629, EC 2.7.8.13). Catalysed by phospho-N-acetylmuramoyl-pentapeptide-transferase: mraY (HPF30_0828).
* MurAc(oyl-L-Ala-D-gamma-Glu-L-Lys-D-Ala-D-Ala)-diphospho-undecaprenol => Undecaprenyl-diphospho-N-acetylmuramoyl-(N-acetylglucosamine)-L-alanyl-gamma-D-glutamyl-L-lysyl-D-alanyl-D-alanine. MurAc(oyl-L-Ala-D-gamma-Glu-L-Lys-D-Ala-D-Ala)-diphospho-undecaprenol + UDP-N-acetyl-alpha-D-glucosamine <=> Undecaprenyl-diphospho-N-acetylmuramoyl-(N-acetylglucosamine)-L-alanyl-gamma-D-glutamyl-L-lysyl-D-alanyl-D-alanine + UDP (R05662, EC 2.4.1.227). Catalysed by UDP-N-acetylglucosamine--N-acetylmuramyl-(pentapeptide) pyrophosphoryl-undecaprenol N-acetylglucosamine transferase: murG (HPF30_0235).
* UDP-N-acetylmuramoyl-L-alanyl-D-glutamate => UDP-N-acetylmuramoyl-L-alanyl-gamma-D-glutamyl-meso-2,6-diaminopimelate. ATP + UDP-N-acetylmuramoyl-L-alanyl-D-glutamate + meso-2,6-Diaminoheptanedioate <=> ADP + Orthophosphate + UDP-N-acetylmuramoyl-L-alanyl-gamma-D-glutamyl-meso-2,6-diaminopimelate (R02788, EC 6.3.2.13). Catalysed by UDP-N-acetylmuramoyl-L-alanyl-D-glutamate--2,6-diaminopimelate ligase: murE (HPF30_1362).
* UDP-N-acetylmuramoyl-L-alanyl-gamma-D-glutamyl-meso-2,6-diaminopimelate + D-Alanyl-D-alanine => UDP-N-acetylmuramoyl-L-alanyl-D-glutamyl-6-carboxy-L-lysyl-D-alanyl-D-alanine. ATP + UDP-N-acetylmuramoyl-L-alanyl-gamma-D-glutamyl-meso-2,6-diaminopimelate + D-Alanyl-D-alanine <=> ADP + Orthophosphate + UDP-N-acetylmuramoyl-L-alanyl-D-glutamyl-6-carboxy-L-lysyl-D-alanyl-D-alanine (R04617, EC 6.3.2.10). Catalysed by UDP-N-acetylmuramoyl-tripeptide--D-alanyl-D-alanine ligase: murF.
* UDP-N-acetylmuramoyl-L-alanyl-D-glutamyl-6-carboxy-L-lysyl-D-alanyl-D-alanine + di-trans,poly-cis-Undecaprenyl phosphate => Undecaprenyl-diphospho-N-acetylmuramoyl-L-alanyl-D-glutamyl-meso-2,6-diaminopimeloyl-D-alanyl-D-alanine. UDP-N-acetylmuramoyl-L-alanyl-D-glutamyl-6-carboxy-L-lysyl-D-alanyl-D-alanine + di-trans,poly-cis-Undecaprenyl phosphate <=> UMP + Undecaprenyl-diphospho-N-acetylmuramoyl-L-alanyl-D-glutamyl-meso-2,6-diaminopimeloyl-D-alanyl-D-alanine (R05630, EC 2.7.8.13). Catalysed by phospho-N-acetylmuramoyl-pentapeptide-transferase: mraY.
* Undecaprenyl-diphospho-N-acetylmuramoyl-L-alanyl-D-glutamyl-meso-2,6-diaminopimeloyl-D-alanyl-D-alanine => Undecaprenyl-diphospho-N-acetylmuramoyl-(N-acetylglucosamine)-L-alanyl-D-glutamyl-meso-2,6-diaminopimeloyl-D-alanyl-D-alanine. Undecaprenyl-diphospho-N-acetylmuramoyl-L-alanyl-D-glutamyl-meso-2,6-diaminopimeloyl-D-alanyl-D-alanine + UDP-N-acetyl-alpha-D-glucosamine <=> Undecaprenyl-diphospho-N-acetylmuramoyl-(N-acetylglucosamine)-L-alanyl-D-glutamyl-meso-2,6-diaminopimeloyl-D-alanyl-D-alanine + UDP (R05032, EC 2.4.1.227). Catalysed by UDP-N-acetylglucosamine--N-acetylmuramyl-(pentapeptide) pyrophosphoryl-undecaprenol N-acetylglucosamine transferase: murG.
* UDP-N-acetyl-3-(1-carboxyvinyl)-D-glucosamine => UDP-N-acetylmuramate. UDP-N-acetylmuramate + NADP+ <=> UDP-N-acetyl-3-(1-carboxyvinyl)-D-glucosamine + NADPH + H+ (R03192, EC 1.3.1.98). Catalysed by UDP-N-acetylmuramate dehydrogenase: murB.
* D-Alanine <=> D-Alanyl-D-alanine. ATP + 2 D-Alanine <=> ADP + Orthophosphate + D-Alanyl-D-alanine (R01150, EC 6.3.2.4). Catalysed by D-alanine-D-alanine ligase: ddl (HPF30_0596).
* trans,trans-Farnesyl diphosphate => di-trans,poly-cis-Undecaprenyl diphosphate. trans,trans-Farnesyl diphosphate + 8 Isopentenyl diphosphate <=> di-trans,poly-cis-Undecaprenyl diphosphate + 8 Diphosphate (R06447, EC 2.5.1.31). Catalysed by undecaprenyl diphosphate synthase: HPF30_0175.

Other genes on the map:
* ftsI (HPF30_1449): cell division protein [K03587; EC 3.4.16.4]
* ftsW (HPF30_1453): putative rod shape-determining protein [K03588; EC 2.4.99.28]
* pbp-1a (HPF30_0730): penicillin-binding protein 1A [K05366; EC 2.4.99.28, 3.4.16.4]
* pbp2 (HPF30_1457): penicillin-binding protein 2 [K05515; EC 3.4.16.4]
* ftsW_1 (HPF30_0591): putative rod shape-determining protein [K05837; EC 2.4.99.28]

The pathway described above: Peptidoglycan biosynthesis - Helicobacter pylori F30
KEGG pathway hpf00550
Class: Metabolism > Glycan biosynthesis and metabolism
